Glycosaminoglycan degradation in Streptococcus equi subsp. zooepidemicus (strain ATCC 35246 / C74-63)
Subsystem of Path2Models BMID000000142687, a genome-scale metabolic model of Streptococcus equi subsp. zooepidemicus (strain ATCC 35246 / C74-63). It holds 3 reactions and 2 genes.
The model assigns no subsystems; reactions are grouped by the KEGG pathway of their KEGG reaction, so a group may be only a fragment of its pathway. Arrows are two-way because the pipeline did not curate directions.

1. MNXR17586_i, EC 3.2.1.35
   H2O + MNXM9283 <-> N-Acetylgalactosamine + MNXM9321  (intracellular)
   Genes: SeseC_02032
   KEGG R07824

2. MNXR60523_i, EC 3.2.1.35
   H2O + MNXM7898 <-> MNXM9321 + N-Acetylgalactosamine 4-sulfate  (intracellular)
   Genes: SeseC_02032
   KEGG R07825

3. MNXR17580_i, EC 3.2.1.31
   H2O + MNXM9339 <-> D-glucopyranuronate + MNXM9322  (intracellular)
   Genes: SeseC_00836
   KEGG R07818